Valine, leucine and isoleucine degradation in Gardnerella vaginalis
Subsystem of 2702.509 (emmamglass/bacterialvaginosis_interactions), a genome-scale metabolic model of Gardnerella vaginalis. It holds 4 reactions and 3 genes.
The model file names no subsystems; reactions are grouped by the subsystem or pathway that their identifiers have in BiGG, VMH, KEGG or MetaCyc, so a group may be only a fragment of its pathway.
Gene identifiers with a prefix, such as gva:HMPREF0424_0858, appear to be sequence matches in KEGG and can belong to other species.

reaction | equation | compartment | EC | gene rule | PMID
rxn38055_c: Valine Transaminase | L-Valine + 2-Oxoglutarate ⇌ 3-Methyl-2-oxobutanoate + L-Glutamate | cytosol | 2.6.1.42, 2.6.1.6 | gva:HMPREF0424_0858 | -
rxn38053_c: Isoleucine Transaminase | L-Isoleucine + 2-Oxoglutarate ⇌ 3MOP + L-Glutamate | cytosol | 2.6.1.42 | gva:HMPREF0424_0858 | -
rxn38054_c: BRANCHED-CHAINAMINOTRANSFERLEU-RXN | L-Leucine + 2-Oxoglutarate ⇌ 4MOP + L-Glutamate | cytosol | 2.6.1.42, 2.6.1.6, 2.6.1.67 | gva:HMPREF0424_0858 | -
rxn20619_c: Propionyl-Coa Carboxylase | ATP + Propionyl-CoA + H2CO3 → D-methylmalonyl-CoA + ADP + Phosphate + H+ | cytosol | 6.4.1.3 | gva:HMPREF0424_1199 or gvh:HMPREF9231_0304 | -

Genes: gva:HMPREF0424_0858, gva:HMPREF0424_1199, gvh:HMPREF9231_0304